AGORA2 Ureaplasma urealyticum serovar 12 str ATCC 33696: Arginine and proline metabolism
Organism: Ureaplasma urealyticum serovar 12 str ATCC 33696
4 reactions and 13 genes.

reaction | equation | compartment | EC | gene rule | PMID
5-deoxyadenosine nuclosidase | 5-Deoxyadenosine + H2O → 5-deoxyribose + Adenine | cytosol | - | - | -
N-acetylornithine carbamoyltransferase | N(2)-acetyl-L-ornithine + Carbamoyl phosphate → N-Acetyl-L-citrulline + phosphate | cytosol | 2.1.3.9 | UUR12_RS01210 or WP_004026126.1 | -
methylthioadenosine nucleosidase | 5-Methylthioadenosine + H2O → 5-Methylthio-D-ribose + Adenine | cytosol | 3.2.2.16 | UUR12_RS02010 and UUR12_RS02010 | -
urease | H2O + 2 H+ + Urea → CO2 + 2 Ammonium | cytosol | 3.5.1.5 | (UUR12_RS02180 and UUR12_RS02190 and UUR12_RS02185) or ((WP_004025843.1 or UUR12_RS02200) and (UUR12_RS02195 or WP_004026116.1) and (UUR12_RS02205 or WP_004025586.1) and UUR12_RS02210) | -

Genes: UUR12_RS01210, WP_004026126.1, UUR12_RS02010, UUR12_RS02180, UUR12_RS02190, UUR12_RS02185, WP_004025843.1, UUR12_RS02200, UUR12_RS02195, WP_004026116.1, UUR12_RS02205, WP_004025586.1, UUR12_RS02210